One subsystem of lane122s000607_bin.3.o (franciscozorrilla/soil_auxo), a genome-scale metabolic model of an organism or community that the file does not name: 6 reactions and 8 genes.
The model file names no subsystems; reactions are grouped by the subsystem or pathway that their identifiers have in BiGG, VMH, KEGG or MetaCyc, so a group may be only a fragment of its pathway.

1. Glycerol-3-phosphate dehydrogenase (FAD), EC 1.1.5.3, 1.1.99.5
   FAD + Glycerol 3-phosphate ⇌ Dihydroxyacetone phosphate + FADH2  (cytosol)
   Genes: k141_459682_flag_1_multi_2_0000_len_2622_4

2. Isobutyryl-CoA mutase, EC 5.4.99.13
   Butanoyl-CoA ⇌ Isobutyryl-CoA  (cytosol)
   Genes: k141_434724_flag_1_multi_3_0000_len_5962_5 and k141_434724_flag_1_multi_3_0000_len_5962_6

3. Inositol 2-dehydrogenase, EC 1.1.1.18
   Myo-Inositol + NAD+ → 2-Inosose + H+ + NADH  (cytosol)
   Genes: k141_167193_flag_1_multi_3_0000_len_2203_2 or k141_298046_flag_1_multi_4_0000_len_3285_4 or k141_451251_flag_1_multi_3_0000_len_7080_3

4. 3-oxoacid CoA-transferase (Succinyl-CoA: acetoacetate), EC 2.8.3.5
   Acetoacetate + Succinyl-CoA ⇌ Acetoacetyl-CoA + Succinate  (cytosol)

5. Pyruvate,phosphate dikinase., EC 2.7.9.1
   ATP + Phosphate + Pyruvate → AMP + H+ + Phosphoenolpyruvate + Diphosphate  (cytosol)
   Genes: k141_556614_flag_1_multi_2_0000_len_1718_1

6. Vinylacetyl-CoA Delta-isomerase, EC 5.3.3.3
   Vinylacetyl-CoA ⇌ Crotonoyl-CoA  (cytosol)
   Genes: k141_224097_flag_1_multi_2_0000_len_2936_2

Genes: k141_459682_flag_1_multi_2_0000_len_2622_4, k141_434724_flag_1_multi_3_0000_len_5962_5, k141_434724_flag_1_multi_3_0000_len_5962_6, k141_167193_flag_1_multi_3_0000_len_2203_2, k141_298046_flag_1_multi_4_0000_len_3285_4, k141_451251_flag_1_multi_3_0000_len_7080_3, k141_556614_flag_1_multi_2_0000_len_1718_1, k141_224097_flag_1_multi_2_0000_len_2936_2

Subsystem: Central Metabolism